One subsystem of EMBL GEMs Massilioclostridium coli Marseille P2976, a genome-scale metabolic model of Massilioclostridium coli Marseille P2976: 9 reactions and 4 genes.
The model file names no subsystems; reactions are grouped by the subsystem or pathway that their identifiers have in BiGG, VMH, KEGG or MetaCyc, so a group may be only a fragment of its pathway.

1. Acetyl-CoA C-acetyltransferase, EC 2.3.1.9
   2 Acetyl-CoA <=> Acetoacetyl-CoA + CoA  (cytosol)

2. Acetyl-CoA carboxylase, EC 6.4.1.2
   Acetyl-CoA + ATP + Bicarbonate => ADP + H+ + Malonyl-CoA + Phosphate  (cytosol)

3. Malonyl-CoA-ACP transacylase, EC 2.3.1.86
   Acyl carrier protein + Malonyl-CoA <=> CoA + Malonyl-[acyl-carrier protein]  (cytosol)
   Genes: WP_069987954.1 or (WP_069987954.1 and WP_069987969.1)

4. Beta-ketoacyl-ACP synthase, EC 2.3.1.86
   Acetyl-ACP + H+ + Malonyl-[acyl-carrier protein] => Acyl carrier protein + Acetoacetyl-ACP + CO2  (cytosol)
   Genes: WP_069987956.1 or WP_069987960.1

5. Acetyl-CoA ACP transacylase, EC 2.3.1.86
   Acyl carrier protein + Acetyl-CoA <=> Acetyl-ACP + CoA  (cytosol)
   Genes: WP_069987956.1 or WP_069987960.1 or (WP_069987956.1 and WP_069987969.1)

6. Beta-ketoacyl-ACP synthase (2), EC 2.3.1.180
   Acetyl-CoA + H+ + Malonyl-[acyl-carrier protein] => Acetoacetyl-ACP + CO2 + CoA  (cytosol)
   Genes: WP_069987956.1 or WP_069987960.1

7. Malonyl-ACP decarboxylase, EC 4.1.1.87
   H+ + Malonyl-[acyl-carrier protein] => Acetyl-ACP + CO2  (cytosol)
   Genes: WP_069987956.1 or WP_069987960.1

8. Acyl-CoA dehydrogenase (octadecanoyl-CoA)
   FAD + Stearoyl-CoA (n-C18:0CoA) <=> FADH2 + Trans-Octadec-2-enoyl-CoA  (cytosol)

9. 3-cis-2-trans-enoyl-CoA isomerase, EC 5.3.3.8
   Octadecenoyl-CoA (n-C18:1CoA) <=> Trans-Octadec-2-enoyl-CoA  (cytosol)

Subsystem: Membrane Lipid Metabolism